ecModel_batch (SysBioChalmers/EnzymeConstrained_humanModels): Bile acid biosynthesis (part 1 of 2)
Organism: Homo sapiens
250 reactions and 65 genes.

1. (No1) (HMR_1581No1)
   cholesterol [endoplasmic reticulum] + H+ [endoplasmic reticulum] + NADPH [endoplasmic reticulum] + O2 [endoplasmic reticulum] + 0.034722 prot_P22680 [extracellular] → 7alpha-hydroxycholesterol [endoplasmic reticulum] + H2O [endoplasmic reticulum] + NADP+ [endoplasmic reticulum]
   Genes: CYP7A1

2. (No1) (HMR_1584No1)
   7alpha-hydroxycholesterol [endoplasmic reticulum] + NAD+ [endoplasmic reticulum] + 0.0015753 prot_Q9H2F3 [extracellular] → 7alpha-hydroxycholest-4-en-3-one [endoplasmic reticulum] + H+ [endoplasmic reticulum] + NADH [endoplasmic reticulum]
   Genes: HSD3B7

3. Cholest-5-Ene-3Beta, 7Alpha-Diol:NAD+ 3-Oxidoreductase Bile Acid Biosynthesis (reversible) (No1) (r0672_REVNo1)
   7alpha-hydroxycholest-4-en-3-one [endoplasmic reticulum] + H+ [endoplasmic reticulum] + NADPH [endoplasmic reticulum] + 0.0015753 prot_Q9H2F3 [extracellular] → 25-hydroxycholesterol [endoplasmic reticulum] + NADP+ [endoplasmic reticulum]
   Genes: HSD3B7

4. (No1) (HMR_1777No1)
   25-hydroxycholesterol [endoplasmic reticulum] + H+ [endoplasmic reticulum] + NADPH [endoplasmic reticulum] + O2 [endoplasmic reticulum] + 0.0084175 prot_O75881 [extracellular] → cholest-5-ene-3beta,7alpha,25-triol [endoplasmic reticulum] + H2O [endoplasmic reticulum] + NADP+ [endoplasmic reticulum]
   Genes: CYP7B1

5. (reversible) (No1) (HMR_1778_REVNo1)
   cholest-5-ene-3beta,7alpha,25-triol [endoplasmic reticulum] + NAD+ [endoplasmic reticulum] + 0.0015753 prot_Q9H2F3 [extracellular] → 7alpha,25-dihydroxy-4-cholesten-3-one [endoplasmic reticulum] + H+ [endoplasmic reticulum] + NADH [endoplasmic reticulum]
   Genes: HSD3B7

6. (No1) (HMR_1778No1)
   7alpha,25-dihydroxy-4-cholesten-3-one [endoplasmic reticulum] + H+ [endoplasmic reticulum] + NADH [endoplasmic reticulum] + 0.0015753 prot_Q9H2F3 [extracellular] → cholest-5-ene-3beta,7alpha,25-triol [endoplasmic reticulum] + NAD+ [endoplasmic reticulum]
   Genes: HSD3B7

7. Cholest-5-Ene-3Beta, 7Alpha-Diol:NAD+ 3-Oxidoreductase Bile Acid Biosynthesis (No1) (r0672No1)
   25-hydroxycholesterol [endoplasmic reticulum] + NADP+ [endoplasmic reticulum] + 0.0015753 prot_Q9H2F3 [extracellular] → 7alpha-hydroxycholest-4-en-3-one [endoplasmic reticulum] + H+ [endoplasmic reticulum] + NADPH [endoplasmic reticulum]
   Genes: HSD3B7

8. (No1) (HMR_1585No1)
   7alpha-hydroxycholesterol [endoplasmic reticulum] + NADP+ [endoplasmic reticulum] + 0.0015753 prot_Q9H2F3 [extracellular] → 7alpha-hydroxycholest-4-en-3-one [endoplasmic reticulum] + H+ [endoplasmic reticulum] + NADPH [endoplasmic reticulum]
   Genes: HSD3B7

9. (No1) (HMR_1604No1)
   5beta-cholestan-3alpha,7alpha,12alpha-triol [cytosol] + H+ [cytosol] + NADPH [cytosol] + O2 [cytosol] + 0.0038052 prot_Q02318 [extracellular] → 5beta-cholestane-3alpha,7alpha,12alpha,26-tetrol [cytosol] + H2O [cytosol] + NADP+ [cytosol]
   Genes: CYP27A1

10. (No1) (HMR_1608No1)
   5beta-cholestane-3alpha,7alpha,12alpha,26-tetrol [cytosol] + NAD+ [cytosol] + 0.0038052 prot_Q02318 [extracellular] → 3alpha,7alpha,12alpha-trihydroxy-5beta-cholestan-26-al [cytosol] + H+ [cytosol] + NADH [cytosol]
   Genes: CYP27A1

11. (No1) (HMR_1611No1)
   3alpha,7alpha,12alpha-trihydroxy-5beta-cholestan-26-al [cytosol] + H2O [cytosol] + NAD+ [cytosol] + 0.0038052 prot_Q02318 [extracellular] → 3alpha,7alpha,12alpha-trihydroxy-5beta-cholestanate [cytosol] + 2 H+ [cytosol] + NADH [cytosol]
   Genes: CYP27A1

12. (No1) (HMR_1627No1)
   3alpha,7alpha,12alpha-trihydroxy-5beta-cholestanate [cytosol] + ATP [cytosol] + CoA [cytosol] + 0.00017815 prot_Q9Y2P5 [extracellular] → 25(R)THCA-CoA [cytosol] + AMP [cytosol] + PPi [cytosol]
   Genes: SLC27A5

13. Aldehyde Dehydrogenase (NAD+) (No1) (RE3346CNo1)
   3alpha,7alpha,12alpha-trihydroxy-5beta-cholestanate [cytosol] + 2 H+ [cytosol] + NADH [cytosol] + 1.1574e-06 prot_P49189 [extracellular] → H2O [cytosol] + NAD+ [cytosol] + 3alpha,7alpha,12alpha-trihydroxy-5beta-cholestan-27-al [cytosol]
   Genes: ALDH9A1

14. Aldehyde Dehydrogenase (NAD+) (reversible) (No1) (RE3346C_REVNo1)
   H2O [cytosol] + NAD+ [cytosol] + 3alpha,7alpha,12alpha-trihydroxy-5beta-cholestan-27-al [cytosol] + 7.9365e-05 prot_P49189 [extracellular] → 3alpha,7alpha,12alpha-trihydroxy-5beta-cholestanate [cytosol] + 2 H+ [cytosol] + NADH [cytosol]
   Genes: ALDH9A1

15. (No1) (HMR_1803No1)
   3alpha,7alpha,12alpha-trihydroxy-5beta-cholestan-26-al [cytosol] + H+ [cytosol] + NADH [cytosol] + 0.0038052 prot_Q02318 [extracellular] → 5beta-cholestane-3alpha,7alpha,12alpha,27-tetraol [cytosol] + NAD+ [cytosol]
   Genes: CYP27A1

16. (No1) (HMR_1804No1)
   5beta-cholestane-3alpha,7alpha,12alpha,27-tetraol [cytosol] + H+ [cytosol] + NADPH [cytosol] + O2 [cytosol] + 0.0038052 prot_Q02318 [extracellular] → 5beta-cholestane-3alpha,7alpha,12alpha,27,27-pentaol [cytosol] + H2O [cytosol] + NADP+ [cytosol]
   Genes: CYP27A1

17. (reversible) (No1) (HMR_1803_REVNo1)
   5beta-cholestane-3alpha,7alpha,12alpha,27-tetraol [cytosol] + NAD+ [cytosol] + 0.0038052 prot_Q02318 [extracellular] → 3alpha,7alpha,12alpha-trihydroxy-5beta-cholestan-26-al [cytosol] + H+ [cytosol] + NADH [cytosol]
   Genes: CYP27A1

18. (No1) (HMR_1624No1)
   3alpha,7alpha,12alpha-trihydroxy-5beta-cholestanate [endoplasmic reticulum] + ATP [endoplasmic reticulum] + CoA [endoplasmic reticulum] + 0.00017815 prot_Q9Y2P5 [extracellular] → 25(R)THCA-CoA [endoplasmic reticulum] + AMP [endoplasmic reticulum] + PPi [endoplasmic reticulum]
   Genes: SLC27A5

19. (No1) (HMR_1625No1)
   3alpha,7alpha,12alpha-trihydroxy-5beta-cholestanate [peroxisome] + ATP [peroxisome] + CoA [peroxisome] + 0.00017815 prot_Q9Y2P5 [extracellular] → 25(R)THCA-CoA [peroxisome] + AMP [peroxisome] + PPi [peroxisome]
   Genes: SLC27A5

20. (No1) (HMR_1632No1)
   25(R)THCA-CoA [peroxisome] + 4.5612e-06 prot_Q9UHK6 [extracellular] → 25(S)THCA-CoA [peroxisome]
   Genes: AMACR

21. (arm) (arm_HMR_1638)
   25(S)THCA-CoA + FADH2 + O2 → pmet_HMR_1638  (peroxisome)
   Genes: ACOX3 or ACOX1

22. (No1) (HMR_1638No1)
   12.8601 prot_O15254 [extracellular] + pmet_HMR_1638 [peroxisome] → 3alpha,7alpha,12alpha-trihydroxy-5beta-cholest-24-enoyl-CoA [peroxisome] + FAD [peroxisome] + 2 H2O [peroxisome]
   Genes: ACOX3

23. (No1) (HMR_1642No1)
   3alpha,7alpha,12alpha-trihydroxy-5beta-cholest-24-enoyl-CoA [peroxisome] + H2O [peroxisome] + 3.858e-09 prot_Q08426 [extracellular] + 3.858e-09 prot_P09110 [extracellular] + 3.858e-09 prot_P51659 [extracellular] → (24R,25R)3alpha,7alpha,12alpha,24-tetrahydroxy-5beta-cholestanoyl-CoA [peroxisome]
   Genes: ACAA1 and EHHADH and HSD17B4

24. (No1) (HMR_1646No1)
   (24R,25R)3alpha,7alpha,12alpha,24-tetrahydroxy-5beta-cholestanoyl-CoA [peroxisome] + NAD+ [peroxisome] + 1.5288e-07 prot_Q08426 [extracellular] + 1.5288e-07 prot_P09110 [extracellular] + 1.5288e-07 prot_P51659 [extracellular] → 3alpha,7alpha,12alpha-trihydroxy-5beta-24-oxocholestanoyl-CoA [peroxisome] + H+ [peroxisome] + NADH [peroxisome]
   Genes: ACAA1 and EHHADH and HSD17B4

25. (arm) (arm_HMR_1652)
   3alpha,7alpha,12alpha-trihydroxy-5beta-24-oxocholestanoyl-CoA + CoA → pmet_HMR_1652  (peroxisome)
   Genes: ACAA1 or SCP2

26. (No1) (HMR_1652No1)
   1.8769e-05 prot_P09110 [extracellular] + pmet_HMR_1652 [peroxisome] → choloyl-CoA [peroxisome] + propanoyl-CoA [peroxisome]
   Genes: ACAA1

27. (No1) (HMR_1663No1)
   choloyl-CoA [peroxisome] + H2O [peroxisome] + 1.5964e-07 prot_O14734 [extracellular] → cholate [peroxisome] + CoA [peroxisome] + H+ [peroxisome]
   Genes: ACOT8

28. (No2) (HMR_1652No2)
   9.4162e-06 prot_P22307 [extracellular] + pmet_HMR_1652 [peroxisome] → choloyl-CoA [peroxisome] + propanoyl-CoA [peroxisome]
   Genes: SCP2

29. Hydroxysteroid (17-Beta) Dehydrogenase 4 (No1) (HSD17B4xNo1)
   3alpha,7alpha,12alpha-trihydroxy-5beta-cholest-24-enoyl-CoA [peroxisome] + H+ [peroxisome] + NADPH [peroxisome] + O2 [peroxisome] + 1.4172e-06 prot_P51659 [extracellular] → 3alpha,7alpha,12alpha-trihydroxy-5beta-24-oxocholestanoyl-CoA [peroxisome] + H2O [peroxisome] + NADP+ [peroxisome]
   Genes: HSD17B4

30. (No2) (HMR_1638No2)
   12.8601 prot_Q15067 [extracellular] + pmet_HMR_1638 [peroxisome] → 3alpha,7alpha,12alpha-trihydroxy-5beta-cholest-24-enoyl-CoA [peroxisome] + FAD [peroxisome] + 2 H2O [peroxisome]
   Genes: ACOX1

31. (arm) (arm_HMR_1639)
   25(S)THCA-CoA + O2 → pmet_HMR_1639  (peroxisome)
   Genes: ACOX3 or ACOX1

32. (No1) (HMR_1639No1)
   12.8601 prot_O15254 [extracellular] + pmet_HMR_1639 [peroxisome] → 3alpha,7alpha,12alpha-trihydroxy-5beta-cholest-24-enoyl-CoA [peroxisome] + H2O2 [peroxisome]
   Genes: ACOX3

33. (No2) (HMR_1639No2)
   12.8601 prot_Q15067 [extracellular] + pmet_HMR_1639 [peroxisome] → 3alpha,7alpha,12alpha-trihydroxy-5beta-cholest-24-enoyl-CoA [peroxisome] + H2O2 [peroxisome]
   Genes: ACOX1

34. (No1) (HMR_1635No1)
   25(R)THCA-CoA [mitochondria] + 4.5612e-06 prot_Q9UHK6 [extracellular] → 25(S)THCA-CoA [mitochondria]
   Genes: AMACR

35. (arm) (arm_HMR_1637)
   25(S)THCA-CoA + O2 → pmet_HMR_1637  (mitochondria)
   Genes: ACOX3 or ACOX1

36. (No1) (HMR_1637No1)
   12.8601 prot_O15254 [extracellular] + pmet_HMR_1637 [mitochondria] → 3alpha,7alpha,12alpha-trihydroxy-5beta-cholest-24-enoyl-CoA [mitochondria] + H2O2 [mitochondria]
   Genes: ACOX3

37. (No2) (HMR_1637No2)
   12.8601 prot_Q15067 [extracellular] + pmet_HMR_1637 [mitochondria] → 3alpha,7alpha,12alpha-trihydroxy-5beta-cholest-24-enoyl-CoA [mitochondria] + H2O2 [mitochondria]
   Genes: ACOX1

38. (arm) (arm_HMR_1653)
   3alpha,7alpha,12alpha-trihydroxy-5beta-24-oxocholestanoyl-CoA + CoA → pmet_HMR_1653  (mitochondria)
   Genes: ACAA1 or SCP2

39. (No1) (HMR_1653No1)
   1.8769e-05 prot_P09110 [extracellular] + pmet_HMR_1653 [mitochondria] → choloyl-CoA [mitochondria] + propanoyl-CoA [mitochondria]
   Genes: ACAA1

40. (No1) (HMR_1662No1)
   choloyl-CoA [mitochondria] + H2O [mitochondria] + 1.5964e-07 prot_O14734 [extracellular] → cholate [mitochondria] + CoA [mitochondria] + H+ [mitochondria]
   Genes: ACOT8

41. (arm) (arm_HMR_3799)
   H2O + propanoyl-CoA → pmet_HMR_3799  (mitochondria)
   Genes: ACOT7 or ACOT2 or ACOT1

42. (No1) (HMR_3799No1)
   8.4175e-07 prot_O00154 [extracellular] + pmet_HMR_3799 [mitochondria] → CoA [mitochondria] + H+ [mitochondria] + propanoate [mitochondria]
   Genes: ACOT7

43. (No2) (HMR_3799No2)
   8.4175e-07 prot_P49753 [extracellular] + pmet_HMR_3799 [mitochondria] → CoA [mitochondria] + H+ [mitochondria] + propanoate [mitochondria]
   Genes: ACOT2

44. (No3) (HMR_3799No3)
   8.4175e-07 prot_Q86TX2 [extracellular] + pmet_HMR_3799 [mitochondria] → CoA [mitochondria] + H+ [mitochondria] + propanoate [mitochondria]
   Genes: ACOT1

45. (No2) (HMR_1653No2)
   9.4162e-06 prot_P22307 [extracellular] + pmet_HMR_1653 [mitochondria] → choloyl-CoA [mitochondria] + propanoyl-CoA [mitochondria]
   Genes: SCP2

46. (arm) (arm_HMR_1659)
   ATP + choloyl-CoA + H2O → pmet_HMR_1659  (cytosol)
   Genes: IDH3G or PDZD4 or ABCD1 or SLC6A8 or PNCK or DUSP9 or SSR4 or SRPK3 or BCAP31 or PLXNB3 or L1CAM

47. (No1) (HMR_1659No1)
   2.8058e-05 prot_P51553 [extracellular] + pmet_HMR_1659 [cytosol] → ADP [cytosol] + choloyl-CoA [peroxisome] + Pi [cytosol]
   Genes: IDH3G

48. (No2) (HMR_1659No2)
   pmet_HMR_1659 [cytosol] + 2.8058e-05 prot_Q76G19 [extracellular] → ADP [cytosol] + choloyl-CoA [peroxisome] + Pi [cytosol]
   Genes: PDZD4

49. (No3) (HMR_1659No3)
   pmet_HMR_1659 [cytosol] + 2.8058e-05 prot_P33897 [extracellular] → ADP [cytosol] + choloyl-CoA [peroxisome] + Pi [cytosol]
   Genes: ABCD1

50. (No4) (HMR_1659No4)
   pmet_HMR_1659 [cytosol] + 2.8058e-05 prot_P48029 [extracellular] → ADP [cytosol] + choloyl-CoA [peroxisome] + Pi [cytosol]
   Genes: SLC6A8

51. (No5) (HMR_1659No5)
   pmet_HMR_1659 [cytosol] + 2.8058e-05 prot_Q6P2M8 [extracellular] → ADP [cytosol] + choloyl-CoA [peroxisome] + Pi [cytosol]
   Genes: PNCK

52. (No6) (HMR_1659No6)
   1.0767e-06 prot_Q99956 [extracellular] + pmet_HMR_1659 [cytosol] → ADP [cytosol] + choloyl-CoA [peroxisome] + Pi [cytosol]
   Genes: DUSP9

53. (No7) (HMR_1659No7)
   pmet_HMR_1659 [cytosol] + 2.8058e-05 prot_P51571 [extracellular] → ADP [cytosol] + choloyl-CoA [peroxisome] + Pi [cytosol]
   Genes: SSR4

54. (No8) (HMR_1659No8)
   pmet_HMR_1659 [cytosol] + 1.7361 prot_Q9UPE1 [extracellular] → ADP [cytosol] + choloyl-CoA [peroxisome] + Pi [cytosol]
   Genes: SRPK3

55. (No9) (HMR_1659No9)
   pmet_HMR_1659 [cytosol] + 2.8058e-05 prot_P51572 [extracellular] → ADP [cytosol] + choloyl-CoA [peroxisome] + Pi [cytosol]
   Genes: BCAP31

56. (No10) (HMR_1659No10)
   pmet_HMR_1659 [cytosol] + 2.8058e-05 prot_Q9ULL4 [extracellular] → ADP [cytosol] + choloyl-CoA [peroxisome] + Pi [cytosol]
   Genes: PLXNB3

57. (No11) (HMR_1659No11)
   pmet_HMR_1659 [cytosol] + 2.8058e-05 prot_P32004 [extracellular] → ADP [cytosol] + choloyl-CoA [peroxisome] + Pi [cytosol]
   Genes: L1CAM

58. (No1) (HMR_1660No1)
   choloyl-CoA [cytosol] + H2O [cytosol] + 1.5964e-07 prot_O14734 [extracellular] → cholate [cytosol] + CoA [cytosol] + H+ [cytosol]
   Genes: ACOT8

59. UDP-Glucuronosyltransferase (UGT) cytosolic (cholic acid) (No1) (CA24GScNo1)
   cholate [cytosol] + UDP-glucuronate [cytosol] + 1.9399e-07 prot_Q9Y4X1 [extracellular] → UDP [cytosol] + Cholic acid-24glucuronide, CA-24G [cytosol]
   Genes: UGT2A1

60. (No1) (HMR_1681No1)
   5beta-cholestane-3alpha,7alpha-diol [cytosol] + H+ [cytosol] + NADPH [cytosol] + O2 [cytosol] + 0.0012801 prot_Q02318 [extracellular] → 5beta-cholestane-3alpha,7alpha,26-triol [cytosol] + H2O [cytosol] + NADP+ [cytosol]
   Genes: CYP27A1

61. (reversible) (arm) (arm_HMR_1684_REV)
   5beta-cholestane-3alpha,7alpha,26-triol + NAD+ → pmet_HMR_1684_REV  (cytosol)
   Genes: ADHFE1 or ADH5

62. (reversible) (No1) (HMR_1684_REVNo1)
   0.0064977 prot_Q8IWW8 [extracellular] + pmet_HMR_1684_REV [cytosol] → 3alpha,7alpha-dihydroxy-5beta-cholestan-26-al [cytosol] + H+ [cytosol] + NADH [cytosol]
   Genes: ADHFE1

63. (arm) (arm_HMR_1684)
   3alpha,7alpha-dihydroxy-5beta-cholestan-26-al + H+ + NADH → pmet_HMR_1684  (cytosol)
   Genes: ADHFE1 or ADH5

64. (No1) (HMR_1684No1)
   0.0064977 prot_Q8IWW8 [extracellular] + pmet_HMR_1684 [cytosol] → 5beta-cholestane-3alpha,7alpha,26-triol [cytosol] + NAD+ [cytosol]
   Genes: ADHFE1

65. (No2) (HMR_1684No2)
   5.4466e-07 prot_P11766 [extracellular] + pmet_HMR_1684 [cytosol] → 5beta-cholestane-3alpha,7alpha,26-triol [cytosol] + NAD+ [cytosol]
   Genes: ADH5

66. (arm) (arm_HMR_1692)
   3alpha,7alpha-dihydroxy-5beta-cholestan-26-al + H2O + NAD+ → pmet_HMR_1692  (cytosol)
   Genes: ALDH3A2 or ALDH2 or ALDH1B1 or ALDH9A1 or ALDH7A1

67. (No1) (HMR_1692No1)
   7.9365e-05 prot_P51648 [extracellular] + pmet_HMR_1692 [cytosol] → 3alpha,7alpha-dihydroxy-5beta-cholestanate [cytosol] + 2 H+ [cytosol] + NADH [cytosol]
   Genes: ALDH3A2

68. (No1) (HMR_1697No1)
   3alpha,7alpha-dihydroxy-5beta-cholestanate [cytosol] + ATP [cytosol] + CoA [cytosol] + 0.00017815 prot_Q9Y2P5 [extracellular] → 25(R)DHCA-CoA [cytosol] + AMP [cytosol] + PPi [cytosol]
   Genes: SLC27A5

69. (reversible) (arm) (arm_HMR_1692_REV)
   3alpha,7alpha-dihydroxy-5beta-cholestanate + 2 H+ + NADH → pmet_HMR_1692_REV  (cytosol)
   Genes: ALDH3A2 or ALDH2 or ALDH1B1 or ALDH9A1 or ALDH7A1

70. (reversible) (No1) (HMR_1692_REVNo1)
   1.1574e-06 prot_P51648 [extracellular] + pmet_HMR_1692_REV [cytosol] → 3alpha,7alpha-dihydroxy-5beta-cholestan-26-al [cytosol] + H2O [cytosol] + NAD+ [cytosol]
   Genes: ALDH3A2

71. (reversible) (No2) (HMR_1692_REVNo2)
   1.1574e-06 prot_P05091 [extracellular] + pmet_HMR_1692_REV [cytosol] → 3alpha,7alpha-dihydroxy-5beta-cholestan-26-al [cytosol] + H2O [cytosol] + NAD+ [cytosol]
   Genes: ALDH2

72. (reversible) (No3) (HMR_1692_REVNo3)
   1.1574e-06 prot_P30837 [extracellular] + pmet_HMR_1692_REV [cytosol] → 3alpha,7alpha-dihydroxy-5beta-cholestan-26-al [cytosol] + H2O [cytosol] + NAD+ [cytosol]
   Genes: ALDH1B1

73. (reversible) (No4) (HMR_1692_REVNo4)
   1.1574e-06 prot_P49189 [extracellular] + pmet_HMR_1692_REV [cytosol] → 3alpha,7alpha-dihydroxy-5beta-cholestan-26-al [cytosol] + H2O [cytosol] + NAD+ [cytosol]
   Genes: ALDH9A1

74. (reversible) (No5) (HMR_1692_REVNo5)
   1.1574e-06 prot_P49419 [extracellular] + pmet_HMR_1692_REV [cytosol] → 3alpha,7alpha-dihydroxy-5beta-cholestan-26-al [cytosol] + H2O [cytosol] + NAD+ [cytosol]
   Genes: ALDH7A1

75. (No2) (HMR_1692No2)
   7.9365e-05 prot_P05091 [extracellular] + pmet_HMR_1692 [cytosol] → 3alpha,7alpha-dihydroxy-5beta-cholestanate [cytosol] + 2 H+ [cytosol] + NADH [cytosol]
   Genes: ALDH2

76. (No3) (HMR_1692No3)
   7.9365e-05 prot_P30837 [extracellular] + pmet_HMR_1692 [cytosol] → 3alpha,7alpha-dihydroxy-5beta-cholestanate [cytosol] + 2 H+ [cytosol] + NADH [cytosol]
   Genes: ALDH1B1

77. (No4) (HMR_1692No4)
   7.9365e-05 prot_P49189 [extracellular] + pmet_HMR_1692 [cytosol] → 3alpha,7alpha-dihydroxy-5beta-cholestanate [cytosol] + 2 H+ [cytosol] + NADH [cytosol]
   Genes: ALDH9A1

78. (No5) (HMR_1692No5)
   7.9365e-05 prot_P49419 [extracellular] + pmet_HMR_1692 [cytosol] → 3alpha,7alpha-dihydroxy-5beta-cholestanate [cytosol] + 2 H+ [cytosol] + NADH [cytosol]
   Genes: ALDH7A1

79. (reversible) (No2) (HMR_1684_REVNo2)
   1.5288e-07 prot_P11766 [extracellular] + pmet_HMR_1684_REV [cytosol] → 3alpha,7alpha-dihydroxy-5beta-cholestan-26-al [cytosol] + H+ [cytosol] + NADH [cytosol]
   Genes: ADH5

80. (No1) (HMR_1699No1)
   3alpha,7alpha-dihydroxy-5beta-cholestanate [endoplasmic reticulum] + ATP [endoplasmic reticulum] + CoA [endoplasmic reticulum] + 0.00017815 prot_Q9Y2P5 [extracellular] → 25(R)DHCA-CoA [endoplasmic reticulum] + AMP [endoplasmic reticulum] + PPi [endoplasmic reticulum]
   Genes: SLC27A5

81. (No1) (HMR_1700No1)
   3alpha,7alpha-dihydroxy-5beta-cholestanate [peroxisome] + ATP [peroxisome] + CoA [peroxisome] + 0.00017815 prot_Q9Y2P5 [extracellular] → 25(R)DHCA-CoA [peroxisome] + AMP [peroxisome] + PPi [peroxisome]
   Genes: SLC27A5

82. (No1) (HMR_1703No1)
   25(R)DHCA-CoA [peroxisome] + 4.5612e-06 prot_Q9UHK6 [extracellular] → 25(S)DHCA-CoA [peroxisome]
   Genes: AMACR

83. (No1) (HMR_1704No1)
   25(S)DHCA-CoA [peroxisome] + O2 [peroxisome] + 6.797e-06 prot_Q99424 [extracellular] → 3alpha,7alpha-dihydroxy-5beta-cholest-24-enoyl-CoA [peroxisome] + H2O2 [peroxisome]
   Genes: ACOX2

84. (No1) (HMR_1706No1)
   3alpha,7alpha-dihydroxy-5beta-cholest-24-enoyl-CoA [peroxisome] + H2O [peroxisome] + 3.858e-09 prot_Q08426 [extracellular] + 3.858e-09 prot_P09110 [extracellular] + 3.858e-09 prot_P51659 [extracellular] → (24R,25R)3alpha,7alpha,24-trihydroxy-5beta-cholestanoyl-CoA [peroxisome]
   Genes: ACAA1 and EHHADH and HSD17B4

85. (No1) (HMR_1708No1)
   (24R,25R)3alpha,7alpha,24-trihydroxy-5beta-cholestanoyl-CoA [peroxisome] + NAD+ [peroxisome] + 1.5288e-07 prot_Q08426 [extracellular] + 1.5288e-07 prot_P09110 [extracellular] + 1.5288e-07 prot_P51659 [extracellular] → 3alpha,7alpha-dihydroxy-24-oxo-5beta-cholestanoyl coa [peroxisome] + H+ [peroxisome] + NADH [peroxisome]
   Genes: ACAA1 and EHHADH and HSD17B4

86. (arm) (arm_HMR_1710)
   3alpha,7alpha-dihydroxy-24-oxo-5beta-cholestanoyl coa + CoA → pmet_HMR_1710  (peroxisome)
   Genes: ACAA1 or SCP2

87. (No1) (HMR_1710No1)
   1.8769e-05 prot_P09110 [extracellular] + pmet_HMR_1710 [peroxisome] → chenodeoxycholoyl-CoA [peroxisome] + propanoyl-CoA [peroxisome]
   Genes: ACAA1

88. (No2) (HMR_1710No2)
   9.4162e-06 prot_P22307 [extracellular] + pmet_HMR_1710 [peroxisome] → chenodeoxycholoyl-CoA [peroxisome] + propanoyl-CoA [peroxisome]
   Genes: SCP2

89. Hydroxysteroid (17-Beta) Dehydrogenase 4 (No1) (HSD17B42xNo1)
   (24R,25R)3alpha,7alpha,24-trihydroxy-5beta-cholestanoyl-CoA [peroxisome] + 2 H+ [peroxisome] + 2 NADPH [peroxisome] + O2 [peroxisome] + 1.4172e-06 prot_P51659 [extracellular] → 3alpha,7alpha-dihydroxy-5beta-cholest-24-enoyl-CoA [peroxisome] + 3 H2O [peroxisome] + 2 NADP+ [peroxisome]
   Genes: HSD17B4

90. Acyl-Coenzyme A Oxidase 2, Branched Chain (No1) (ACOX22xNo1)
   3alpha,7alpha-dihydroxy-5beta-cholest-24-enoyl-CoA [peroxisome] + FADH2 [peroxisome] + 0.5 O2 [peroxisome] + 6.797e-06 prot_Q99424 [extracellular] → (24R,25R)3alpha,7alpha,24-trihydroxy-5beta-cholestanoyl-CoA [peroxisome] + FAD [peroxisome]
   Genes: ACOX2

91. Peroxisomal Thiolase 2 (No1) (SCP2xNo1)
   7 3alpha,7alpha-dihydroxy-5beta-cholest-24-enoyl-CoA [peroxisome] + 3 CO2 [peroxisome] + 8 CoA [peroxisome] + 2 H2O [peroxisome] + 7.533e-05 prot_P22307 [extracellular] → 8 propanoyl-CoA [peroxisome] + 7 Chenodeoxyglycocholoyl Coenzyme A [peroxisome]
   Genes: SCP2

92. (reversible) (No1) (HMR_1703_REVNo1)
   25(S)DHCA-CoA [peroxisome] + 4.5612e-06 prot_Q9UHK6 [extracellular] → 25(R)DHCA-CoA [peroxisome]
   Genes: AMACR

93. Alpha-Methylacyl Coenzyme A Racemase (Reductase) (No1) (AMACR2pNo1)
   25(R)DHCA-CoA [peroxisome] + 0.5 O2 [peroxisome] + 4.5612e-06 prot_Q9UHK6 [extracellular] → 3alpha,7alpha-dihydroxy-5beta-cholest-24-enoyl-CoA [peroxisome] + H2O [peroxisome]
   Genes: AMACR

94. Propionyl Coenzyme A C2-Trimethyltridecanoyltransferase (No1) (RE1836XNo1)
   25(R)DHCA-CoA [peroxisome] + CoA [peroxisome] + O2 [peroxisome] + 9.4162e-06 prot_P22307 [extracellular] → chenodeoxycholoyl-CoA [peroxisome] + H2O [peroxisome] + propanoyl-CoA [peroxisome]
   Genes: SCP2

95. (No1) (HMR_1730No1)
   H2O [cytosol] + sulfochenodeoxycholate [cytosol] + 4.2867e-05 prot_P08842 [extracellular] → chenodiol [cytosol] + H+ [cytosol] + sulfate [cytosol]
   Genes: STS

96. (reversible) (No1) (HMR_1726_REVNo1)
   ATP [cytosol] + chenodiol [cytosol] + CoA [cytosol] + 0.00017815 prot_Q9Y2P5 [extracellular] → AMP [cytosol] + chenodeoxycholoyl-CoA [cytosol] + PPi [cytosol]
   Genes: SLC27A5

97. (arm) (arm_HMR_1718)
   chenodeoxycholoyl-CoA + H2O → pmet_HMR_1718  (cytosol)
   Genes: ACOT7 or ACOT2 or ACOT1

98. (No1) (HMR_1718No1)
   8.4175e-07 prot_O00154 [extracellular] + pmet_HMR_1718 [cytosol] → chenodiol [cytosol] + CoA [cytosol] + H+ [cytosol]
   Genes: ACOT7

99. (No2) (HMR_1718No2)
   8.4175e-07 prot_P49753 [extracellular] + pmet_HMR_1718 [cytosol] → chenodiol [cytosol] + CoA [cytosol] + H+ [cytosol]
   Genes: ACOT2

100. (No3) (HMR_1718No3)
   8.4175e-07 prot_Q86TX2 [extracellular] + pmet_HMR_1718 [cytosol] → chenodiol [cytosol] + CoA [cytosol] + H+ [cytosol]
   Genes: ACOT1

101. (No1) (HMR_1722No1)
   chenodeoxycholoyl-CoA [cytosol] + glycine [cytosol] + 8.4175e-07 prot_Q14032 [extracellular] → CoA [cytosol] + glycochenodeoxycholate [cytosol]
   Genes: BAAT

102. (No1) (HMR_1723No1)
   chenodeoxycholoyl-CoA [cytosol] + taurine [cytosol] + 8.4175e-07 prot_Q14032 [extracellular] → CoA [cytosol] + taurochenodeoxycholate [cytosol]
   Genes: BAAT

103. (No1) (HMR_1726No1)
   AMP [cytosol] + chenodeoxycholoyl-CoA [cytosol] + PPi [cytosol] + 0.00017815 prot_Q9Y2P5 [extracellular] → ATP [cytosol] + chenodiol [cytosol] + CoA [cytosol]
   Genes: SLC27A5

104. (No1) (HMR_1738No1)
   cholest-5-ene-3beta,7alpha,24(S)-triol [cytosol] + NAD+ [cytosol] + 0.0015753 prot_Q9H2F3 [extracellular] → 4-cholesten-7alpha,24(S)-diol-3-one [cytosol] + H+ [cytosol] + NADH [cytosol]
   Genes: HSD3B7

105. (No1) (HMR_1739No1)
   4-cholesten-7alpha,24(S)-diol-3-one [cytosol] + H+ [cytosol] + NADPH [cytosol] + O2 [cytosol] + 0.00061492 prot_Q9UNU6 [extracellular] → 4-cholesten-7alpha,12alpha,24(S)-triol-3-one [cytosol] + H2O [cytosol] + NADP+ [cytosol]
   Genes: CYP8B1

106. (No1) (HMR_1740No1)
   4-cholesten-7alpha,12alpha,24(S)-triol-3-one [cytosol] + H+ [cytosol] + NADPH [cytosol] + 0.0014245 prot_P51857 [extracellular] → 5beta-cholestan-7alpha,12alpha,24(S)-triol-3-one [cytosol] + NADP+ [cytosol]
   Genes: AKR1D1

107. (No1) (HMR_1742No1)
   5beta-cholestan-7alpha,12alpha,24(S)-triol-3-one [cytosol] + H+ [cytosol] + NADPH [cytosol] + 0.0036075 prot_P17516 [extracellular] → 5beta-cholestan-3alpha,7alpha,12alpha,24(S)-tetrol [cytosol] + NADP+ [cytosol]
   Genes: AKR1C4

108. (No1) (HMR_1741No1)
   4-cholesten-7alpha,24(S)-diol-3-one [cytosol] + H+ [cytosol] + NADPH [cytosol] + 0.0014245 prot_P51857 [extracellular] → 5beta-cholestan-7alpha,24(S)-diol-3-one [cytosol] + NADP+ [cytosol]
   Genes: AKR1D1

109. (No1) (HMR_1743No1)
   5beta-cholestan-7alpha,24(S)-diol-3-one [cytosol] + H+ [cytosol] + NADPH [cytosol] + 0.0036075 prot_P17516 [extracellular] → 5beta-cholestan-3alpha,7alpha,24(S)-triol [cytosol] + NADP+ [cytosol]
   Genes: AKR1C4

110. (No1) (HMR_1746No1)
   5beta-cholestan-3alpha,7alpha,12alpha,24(S)-tetrol [mitochondria] + H+ [mitochondria] + NADPH [mitochondria] + O2 [mitochondria] + 0.0038052 prot_Q02318 [extracellular] → 5beta-cholestan-3alpha,7alpha,12alpha,24(S),27-pentol [mitochondria] + H2O [mitochondria] + NADP+ [mitochondria]
   Genes: CYP27A1

111. (No1) (HMR_1748No1)
   5beta-cholestan-3alpha,7alpha,12alpha,24(S),27-pentol [mitochondria] + NADPH [mitochondria] + O2 [mitochondria] + 0.0038052 prot_Q02318 [extracellular] → 3alpha,7alpha,12alpha,24(S)-tetrahydroxy-5beta-cholestan-27-al [mitochondria] + H+ [mitochondria] + H2O [mitochondria] + NADP+ [mitochondria]
   Genes: CYP27A1

112. (No1) (HMR_1750No1)
   3alpha,7alpha,12alpha,24(S)-tetrahydroxy-5beta-cholestan-27-al [mitochondria] + 3 H+ [mitochondria] + NADPH [mitochondria] + O2 [mitochondria] + 0.0038052 prot_Q02318 [extracellular] → H2O [mitochondria] + NADP+ [mitochondria] + tetraHCA [mitochondria]
   Genes: CYP27A1

113. (No1) (HMR_1747No1)
   5beta-cholestan-3alpha,7alpha,24(S)-triol [mitochondria] + H+ [mitochondria] + NADPH [mitochondria] + O2 [mitochondria] + 0.0038052 prot_Q02318 [extracellular] → 5beta-cholestan-3alpha,7alpha,24(S),27-tetrol [mitochondria] + H2O [mitochondria] + NADP+ [mitochondria]
   Genes: CYP27A1

114. (No1) (HMR_1749No1)
   5beta-cholestan-3alpha,7alpha,24(S),27-tetrol [mitochondria] + NADPH [mitochondria] + O2 [mitochondria] + 0.0038052 prot_Q02318 [extracellular] → 3alpha,7alpha,24(S)-trihydroxy-5beta-cholestan-27-al [mitochondria] + H+ [mitochondria] + H2O [mitochondria] + NADP+ [mitochondria]
   Genes: CYP27A1

115. (No1) (HMR_1751No1)
   3alpha,7alpha,24(S)-trihydroxy-5beta-cholestan-27-al [mitochondria] + NADPH [mitochondria] + O2 [mitochondria] + 0.0038052 prot_Q02318 [extracellular] → 3,7,24THCA [mitochondria] + H2O [mitochondria] + NADP+ [mitochondria]
   Genes: CYP27A1

116. (No1) (HMR_1754No1)
   ATP [cytosol] + CoA [cytosol] + tetraHCA [cytosol] + 0.00017815 prot_Q9Y2P5 [extracellular] → 25(R)TetraHCA-CoA [cytosol] + AMP [cytosol] + H2O [cytosol] + PPi [cytosol]
   Genes: SLC27A5

117. (No1) (HMR_1756No1)
   3,7,24THCA [cytosol] + ATP [cytosol] + CoA [cytosol] + 2 H+ [cytosol] + 0.00017815 prot_Q9Y2P5 [extracellular] → 3,7,24THCA-CoA [cytosol] + AMP [cytosol] + H2O [cytosol] + PPi [cytosol]
   Genes: SLC27A5

118. (No1) (HMR_1760No1)
   25(R)TetraHCA-CoA [peroxisome] + 4.5612e-06 prot_Q9UHK6 [extracellular] → (24R,25R)3alpha,7alpha,12alpha,24-tetrahydroxy-5beta-cholestanoyl-CoA [peroxisome]
   Genes: AMACR

119. (No1) (HMR_1761No1)
   3,7,24THCA-CoA [peroxisome] + 4.5612e-06 prot_Q9UHK6 [extracellular] → (24R,25R)3alpha,7alpha,24-trihydroxy-5beta-cholestanoyl-CoA [peroxisome]
   Genes: AMACR

120. (No1) (HMR_1762No1)
   cholesterol [mitochondria] + H+ [mitochondria] + NADPH [mitochondria] + O2 [mitochondria] + 0.023742 prot_Q02318 [extracellular] → 27-hydroxycholesterol [mitochondria] + H2O [mitochondria] + NADP+ [mitochondria]
   Genes: CYP27A1

121. (No1) (HMR_1765No1)
   27-hydroxycholesterol [cytosol] + H+ [cytosol] + NADPH [cytosol] + O2 [cytosol] + 0.0084175 prot_O75881 [extracellular] → cholest-5-ene-3beta,7alpha,27-triol [cytosol] + H2O [cytosol] + NADP+ [cytosol]
   Genes: CYP7B1

122. (No1) (HMR_1766No1)
   cholest-5-ene-3beta,7alpha,27-triol [cytosol] + NAD+ [cytosol] + 0.0015753 prot_Q9H2F3 [extracellular] → 4-cholesten-7alpha,27-diol-3-one [cytosol] + H+ [cytosol] + NADH [cytosol]
   Genes: HSD3B7

123. (No1) (HMR_1797No1)
   26-hydroxycholesterol [cytosol] + H+ [cytosol] + NADPH [cytosol] + O2 [cytosol] + 0.0038052 prot_Q02318 [extracellular] → cholest-5-ene-3beta,7alpha,27-triol [cytosol] + H2O [cytosol] + NADP+ [cytosol]
   Genes: CYP27A1

124. (No1) (HMR_1810No1)
   5beta-cholestan-3alpha,7alpha,12alpha-triol [endoplasmic reticulum] + H+ [endoplasmic reticulum] + NADPH [endoplasmic reticulum] + O2 [endoplasmic reticulum] + 2.1786e-05 prot_P08684 [extracellular] → 5beta-cholestane-3alpha,7alpha,12alpha,25-tetrol [endoplasmic reticulum] + H2O [endoplasmic reticulum] + NADP+ [endoplasmic reticulum]
   Genes: CYP3A4

125. (No1) (HMR_1811No1)
   5beta-cholestane-3alpha,7alpha,12alpha,25-tetrol [endoplasmic reticulum] + H+ [endoplasmic reticulum] + NADPH [endoplasmic reticulum] + O2 [endoplasmic reticulum] + 0.0038052 prot_Q02318 [extracellular] → 5beta-cholestane-3alpha,7alpha,12alpha,24s,25-pentol [endoplasmic reticulum] + H2O [endoplasmic reticulum] + NADP+ [endoplasmic reticulum]
   Genes: CYP27A1

126. (reversible) (arm) (arm_HMR_1813_REV)
   5beta-cholestane-3alpha,7alpha,12alpha,24s,25-pentol + NADP+ → pmet_HMR_1813_REV  (endoplasmic reticulum)
   Genes: HSD17B14 or HSD3B7 or DHRS2 or HTATIP2 or RDH10 or MDH1B or RDH12 or CBR4 or CTBP1 or RDH13 or BDH2 or HSD11B1L or WWOX or AKR1C1 or ADH5 or HSD17B11 or HSD17B8 or RDH14

127. (reversible) (No1) (HMR_1813_REVNo1)
   1.1067e-06 prot_Q9BPX1 [extracellular] + pmet_HMR_1813_REV [endoplasmic reticulum] → 3alpha,7alpha,12alpha,25-tetrahydroxy-5beta-cholestane-24-one [endoplasmic reticulum] + H+ [endoplasmic reticulum] + NADPH [endoplasmic reticulum]
   Genes: HSD17B14

128. (arm) (arm_HMR_1813)
   3alpha,7alpha,12alpha,25-tetrahydroxy-5beta-cholestane-24-one + H+ + NADPH → pmet_HMR_1813  (endoplasmic reticulum)
   Genes: HSD17B14 or HSD3B7 or DHRS2 or HTATIP2 or RDH10 or MDH1B or RDH12 or CBR4 or CTBP1 or RDH13 or BDH2 or HSD11B1L or WWOX or AKR1C1 or ADH5 or HSD17B11 or HSD17B8 or RDH14

129. (No1) (HMR_1813No1)
   1.5518e-06 prot_Q9BPX1 [extracellular] + pmet_HMR_1813 [endoplasmic reticulum] → 5beta-cholestane-3alpha,7alpha,12alpha,24s,25-pentol [endoplasmic reticulum] + NADP+ [endoplasmic reticulum]
   Genes: HSD17B14

130. (No2) (HMR_1813No2)
   0.0015753 prot_Q9H2F3 [extracellular] + pmet_HMR_1813 [endoplasmic reticulum] → 5beta-cholestane-3alpha,7alpha,12alpha,24s,25-pentol [endoplasmic reticulum] + NADP+ [endoplasmic reticulum]
   Genes: HSD3B7

131. (No3) (HMR_1813No3)
   1.5518e-06 prot_Q13268 [extracellular] + pmet_HMR_1813 [endoplasmic reticulum] → 5beta-cholestane-3alpha,7alpha,12alpha,24s,25-pentol [endoplasmic reticulum] + NADP+ [endoplasmic reticulum]
   Genes: DHRS2

132. (No4) (HMR_1813No4)
   1.5518e-06 prot_Q9BUP3 [extracellular] + pmet_HMR_1813 [endoplasmic reticulum] → 5beta-cholestane-3alpha,7alpha,12alpha,24s,25-pentol [endoplasmic reticulum] + NADP+ [endoplasmic reticulum]
   Genes: HTATIP2

133. (No5) (HMR_1813No5)
   0.50505 prot_Q8IZV5 [extracellular] + pmet_HMR_1813 [endoplasmic reticulum] → 5beta-cholestane-3alpha,7alpha,12alpha,24s,25-pentol [endoplasmic reticulum] + NADP+ [endoplasmic reticulum]
   Genes: RDH10

134. (No6) (HMR_1813No6)
   1.5518e-06 prot_Q5I0G3 [extracellular] + pmet_HMR_1813 [endoplasmic reticulum] → 5beta-cholestane-3alpha,7alpha,12alpha,24s,25-pentol [endoplasmic reticulum] + NADP+ [endoplasmic reticulum]
   Genes: MDH1B